AGORA2 Escherichia coli TW09109: Nucleotide interconversion
Organism: Escherichia coli TW09109
77 reactions and 47 genes.

1. 2,3-Cyclic UMP 3-nucleotidohydrolase, EC 3.1.4.16
   2,3-cyclic UMP(1-) + H2O => 3-UMP(2-) + H+  (cytosol)
   Genes: ECTW09109_RS25140

2. 2,3-Cyclic CMP 3-nucleotidohydrolase, EC 3.1.4.16
   2,3-Cyclic CMP + H2O => 3-cmp + H+  (cytosol)
   Genes: ECTW09109_RS25140

3. 2,3-Cyclic AMP 3-nucleotidohydrolase, EC 3.1.4.16
   2,3-Cyclic AMP + H2O => 3-AMP(2-) + H+  (cytosol)
   Genes: ECTW09109_RS25140

4. 2,3-Cyclic GMP 3-nucleotidohydrolase, EC 3.1.4.16
   2,3-Cyclic GMP + H2O => 3-GMP + H+  (cytosol)
   Genes: ECTW09109_RS25140

5. Adenylate Kinase, EC 2.7.4.3
   AMP + ATP <=> 2 ADP  (cytosol)
   Genes: 1005520.3.739_17.peg

6. adenylate kinase (Inorganic triphosphate), EC 2.7.4.3
   AMP + triphosphate(5-) <=> ADP + Diphosphate  (cytosol)
   Genes: ECTW09109_RS21945

7. Adentylate Kinase (GTP), EC 2.7.4.10, 2.7.4.4
   AMP + GTP <=> ADP + GDP  (cytosol)
   Genes: 1005520.3.739_17.peg

8. Adenylate Cyclase, EC 4.6.1.1
   ATP => 3,5-cyclic AMP(1-) + Diphosphate  (cytosol)
   Genes: (ECTW09109_RS01965 or ECTW09109_RS06075) or (ECTW09109_RS06075 or ECTW09109_RS01965)

9. ADPribose Diphosphatase, EC 3.6.1.13
   ADPribose + H2O => AMP + 2 H+ + alpha-D-Ribose 5-phosphate  (cytosol)
   Genes: ECTW09109_RS06140

10. AMP nucleosidase, EC 3.2.2.4
   AMP + H2O => Adenine + alpha-D-Ribose 5-phosphate  (cytosol)
   Genes: ECTW09109_RS12190

11. adenine deaminase, EC 3.5.4.2
   Adenine + H2O + H+ => Hypoxanthine + Ammonium  (cytosol)
   Genes: ECTW09109_RS02640

12. hypoxanthine dehydrogenase, EC 1.17.1.4
   H2O + Hypoxanthine + NAD+ => H+ + NADH + Xanthine  (cytosol)
   Genes: ECTW09109_RS22910 or ECTW09109_RS06985 or ECTW09109_RS06980 or ECTW09109_RS06975

13. Purine-Nucleoside Phosphorylase (Xanthosine), EC 2.4.2.-, 2.4.2.1
   phosphate + xanthosine <=> alpha-D-Ribose 1-phosphate + Xanthine  (cytosol)
   Genes: ECTW09109_RS24420

14. Purine-Nucleoside Phosphorylase (Adenosine), EC 2.4.2.1
   Adenosine + phosphate <=> Adenine + alpha-D-Ribose 1-phosphate  (cytosol)
   Genes: ECTW09109_RS24420

15. Ap4A hydrolase, EC 3.6.1.41
   P(1),P(4)-bis(5-adenosyl) tetraphosphate(4-) + H2O => 2 ADP + 2 H+  (cytosol)
   Genes: ECTW09109_RS24095

16. 3, 5-Bisphosphate Nucleotidase, EC 3.1.3.7, 3.1.3.97
   H2O + adenosine 3,5-bismonophosphate(4-) => AMP + phosphate  (cytosol)
   Genes: ECTW09109_RS25135

17. ATPcytidine 5-Phosphotransferase, EC 2.7.1.213, 2.7.1.48
   ATP + Cytidine => ADP + CMP + H+  (cytosol)
   Genes: ECTW09109_RS11330

18. cytidine kinase (GTP), EC 2.7.1.213, 2.7.1.48
   Cytidine + GTP => CMP + GDP + H+  (cytosol)
   Genes: ECTW09109_RS11330

19. Cytidylate Kinase (CMP), EC 2.7.4.14, 2.7.4.25
   ATP + CMP <=> ADP + CDP  (cytosol)
   Genes: ECTW09109_RS19180

20. adenylate kinase (CTP)
   AMP + CTP <=> ADP + CDP  (cytosol)
   Genes: 1005520.3.739_17.peg

21. Nucleoside-Diphosphate Kinase (ATP:CDP), EC 2.7.4.6
   ATP + CDP <=> ADP + CTP  (cytosol)
   Genes: ECTW09109_RS08820

22. dCTP deaminase, EC 3.5.4.13
   CTP + H2O + H+ => Ammonium + UTP  (cytosol)
   Genes: ECTW09109_RS11335

23. CTP Synthase (NH3), EC 6.3.4.2
   ATP + Ammonium + UTP => ADP + CTP + 2 H+ + phosphate  (cytosol)
   Genes: ECTW09109_RS07465

24. ribonucleoside-triphosphate reductase (CTP), EC 1.17.4.2
   CTP + Reduced thioredoxin => dCTP + H2O + Oxidized thioredoxin  (cytosol)
   Genes: ECTW09109_RS25030

25. adenylate kinase (dCTP)
   AMP + dCTP <=> ADP + dCDP  (cytosol)
   Genes: 1005520.3.739_17.peg

26. Cytidylate Kinase (dCMP), EC 2.7.4.13, 2.7.4.14, 2.7.4.25
   ATP + dCMP <=> ADP + dCDP  (cytosol)
   Genes: ECTW09109_RS19180

27. Nucleoside-Diphosphate Kinase (ATP:dCDP), EC 2.7.4.6
   ATP + dCDP <=> ADP + dCTP  (cytosol)
   Genes: ECTW09109_RS08820

28. dCTP deaminase, EC 3.5.4.13
   dCTP + H2O + H+ => dUTP + Ammonium  (cytosol)
   Genes: ECTW09109_RS11335

29. adenylate kinase (dUTP)
   AMP + dUTP <=> ADP + dUDP  (cytosol)
   Genes: 1005520.3.739_17.peg

30. Nucleoside-Diphosphate Kinase (ATP:dUDP), EC 2.7.4.6
   ATP + dUDP <=> ADP + dUTP  (cytosol)
   Genes: ECTW09109_RS08820

31. UTPcytidine 5-phosphotransferase, EC 2.7.1.48
   Cytidine + UTP => CMP + H+ + UDP  (cytosol)
   Genes: ECTW09109_RS11330

32. Nucleoside-Diphosphate Kinase (ATP:UDP), EC 2.7.4.6
   ATP + UDP <=> ADP + UTP  (cytosol)
   Genes: 1005520.3.3751_16.peg

33. ribonucleoside-triphosphate reductase (UTP), EC 1.17.4.2
   Reduced thioredoxin + UTP => dUTP + H2O + Oxidized thioredoxin  (cytosol)
   Genes: ECTW09109_RS25030

34. Uridine triphosphate:AMP phosphotransferase, EC 2.7.4.10
   AMP + UTP <=> ADP + UDP  (cytosol)
   Genes: 1005520.3.739_17.peg

35. Ribonucleoside-Diphosphate Reductase (CDP), EC 1.17.4.1
   CDP + Reduced thioredoxin => dCDP + H2O + Oxidized thioredoxin  (cytosol)
   Genes: ECTW09109_RS10370 or (ECTW09109_RS07975 and ECTW09109_RS07980 and ECTW09109_RS07970) or ECTW09109_RS10375

36. Deoxyguanylate Kinase (dGMP:ATP), EC 2.7.4.12, 2.7.4.13, 2.7.4.8
   ATP + dGMP <=> ADP + dGDP  (cytosol)
   Genes: ECTW09109_RS02930 or ECTW09109_RS00555

37. adenylate kinase (dGTP)
   AMP + dGTP <=> ADP + dGDP  (cytosol)
   Genes: 1005520.3.739_17.peg

38. Nucleoside-Diphosphate Kinase (ATP:dGDP), EC 2.7.4.6
   ATP + dGDP <=> ADP + dGTP  (cytosol)
   Genes: ECTW09109_RS08820

39. Deoxyuridine Kinase (ATP:Deoxyuridine), EC 2.7.1.145, 2.7.1.21
   ATP + Deoxyuridine => ADP + dUMP + H+  (cytosol)
   Genes: ECTW09109_RS16710

40. Thymidylate Synthase, EC 2.1.1.45
   dUMP + 5,10-Methylenetetrahydrofolate => 7,8-Dihydrofolate + dTMP  (cytosol)
   Genes: 1005520.3.4104_20.peg

41. DTMP Kinase, EC 2.7.4.12, 2.7.4.13, 2.7.4.9
   ATP + dTMP => ADP + dTDP  (cytosol)
   Genes: ECTW09109_RS17840

42. adenylate kinase (dTTP)
   AMP + dTTP <=> ADP + dTDP  (cytosol)
   Genes: 1005520.3.739_17.peg

43. Nucleoside-Diphosphate Kinase (ATP:dTDP), EC 2.7.4.6
   ATP + dTDP <=> ADP + dTTP  (cytosol)
   Genes: ECTW09109_RS08820

44. Deoxyuridine Phosphorylase, EC 2.4.2.1, 2.4.2.2, 2.4.2.3, 2.4.2.4
   Deoxyuridine + phosphate <=> 2-Deoxy-D-ribose 1-phosphate + uracil  (cytosol)
   Genes: ECTW09109_RS24420

45. guanosine-5-triphosphate,3-diphosphate diphosphatase, EC 3.6.1.40
   Guanosine 3-diphosphate 5-triphosphate + H2O => H+ + phosphate + Guanosine 3,5-bis(diphosphate)  (cytosol)
   Genes: ECTW09109_RS02115

46. guanosine-3,5-bis(diphosphate) 3-diphosphatase, EC 3.1.7.2
   H2O + Guanosine 3,5-bis(diphosphate) => GDP + Diphosphate  (cytosol)
   Genes: ECTW09109_RS02920 or ECTW09109_RS07450

47. Inosine hydrolase, EC 3.2.2.8
   H2O + Inosine => Hypoxanthine + D-ribose  (cytosol)
   Genes: ECTW09109_RS24205 or ECTW09109_RS10700

48. Nucleoside-Diphosphate Kinase (ATP:GDP), EC 2.7.4.6
   ATP + GDP <=> ADP + GTP  (cytosol)
   Genes: ECTW09109_RS08820

49. 5-Nucleotidase (dAMP), EC 3.1.3.5, 3.1.3.89
   dAMP(2-) + H2O => 2-deoxyadenosine + phosphate  (cytosol)
   Genes: ECTW09109_RS21915

50. Deoxyadenosine Deaminase, EC 3.5.4.4
   2-deoxyadenosine + H2O + H+ => Deoxyinosine + Ammonium  (cytosol)
   Genes: ECTW09109_RS14265

51. 5-Nucleotidase (AMP), EC 3.1.3.5
   AMP + H2O => Adenosine + phosphate  (cytosol)
   Genes: ECTW09109_RS21915

52. 5-Nucleotidase (dGMP), EC 3.1.3.5, 3.1.3.89
   dGMP + H2O => Deoxyguanosine + phosphate  (cytosol)
   Genes: ECTW09109_RS21915

53. Ribonucleoside-Diphosphate Reductase (ADP), EC 1.17.4.1
   ADP + Reduced thioredoxin => dADP + H2O + Oxidized thioredoxin  (cytosol)
   Genes: ECTW09109_RS10370 or (ECTW09109_RS07970 and ECTW09109_RS07980 and ECTW09109_RS07975) or ECTW09109_RS10375

54. adenylate kinase (dATP)
   AMP + dATP <=> ADP + dADP  (cytosol)
   Genes: 1005520.3.739_17.peg

55. guanylate kinase (GMPdATP), EC 2.7.4.8
   dATP + GMP <=> dADP + GDP  (cytosol)
   Genes: ECTW09109_RS00555 or ECTW09109_RS02930

56. Nucleoside-Diphosphate Kinase (ATP:dADP), EC 2.7.4.6
   ATP + dADP <=> ADP + dATP  (cytosol)
   Genes: ECTW09109_RS08820

57. ATP:AMP Phosphotransferase Ec:2.7.4.11
   ATP + dAMP(2-) <=> ADP + dADP  (cytosol)
   Genes: ECTW09109_RS21945

58. Ribonucleoside-Diphosphate Reductase (GDP), EC 1.17.4.1
   GDP + Reduced thioredoxin => dGDP + H2O + Oxidized thioredoxin  (cytosol)
   Genes: ECTW09109_RS10370 or (ECTW09109_RS07970 and ECTW09109_RS07980 and ECTW09109_RS07975) or ECTW09109_RS10375

59. Ribonucleoside-Diphosphate Reductase (UDP), EC 1.17.4.1
   Reduced thioredoxin + UDP => dUDP + H2O + Oxidized thioredoxin  (cytosol)
   Genes: ECTW09109_RS10370 or (ECTW09109_RS07970 and ECTW09109_RS07975 and ECTW09109_RS07980) or ECTW09109_RS10375

60. ribonucleoside-triphosphate reductase (ATP), EC 1.17.4.2
   ATP + Reduced thioredoxin => dATP + H2O + Oxidized thioredoxin  (cytosol)
   Genes: ECTW09109_RS25030

61. ribonucleoside-triphosphate reductase (GTP), EC 1.17.4.2
   GTP + Reduced thioredoxin => dGTP + H2O + Oxidized thioredoxin  (cytosol)
   Genes: ECTW09109_RS25030

62. Sulfate Adenylyltransferase, EC 2.7.7.4
   ATP + H+ + sulfate => 5-adenylyl sulfate(2-) + Diphosphate  (cytosol)
   Genes: 1005520.3.4020_9.peg or 1005520.3.4021_10.peg

63. Adenylyl-Sulfate Kinase, EC 2.7.1.25
   5-adenylyl sulfate(2-) + ATP => ADP + H+ + Phosphoadenosine phosphosulfate  (cytosol)
   Genes: 1005520.3.4019.peg

64. Thymidine Kinase (ATP:Thymidine), EC 2.7.1.145, 2.7.1.21
   ATP + Thymidine => ADP + dTMP + H+  (cytosol)
   Genes: ECTW09109_RS16710

65. UMP Kinase, EC 2.7.4.14, 2.7.4.22, 2.7.4.4
   ATP + UMP <=> ADP + UDP  (cytosol)

66. Adenylosuccinate Synthase, EC 6.3.4.4
   L-aspartate + GTP + IMP => N6-(1,2-Dicarboxyethyl)-AMP + GDP + 2 H+ + phosphate  (cytosol)
   Genes: 1005520.3.5618.peg

67. ITPcytidine 5-phosphotransferase, EC 2.7.4.14
   Cytidine + ITP(3-) => CMP + H+ + IDP(3-)  (cytosol)
   Genes: ECTW09109_RS19180

68. Nucleoside-Diphosphate Kinase (ATP:IDP), EC 2.7.4.6
   ATP + IDP(3-) <=> ADP + ITP(3-)  (cytosol)
   Genes: ECTW09109_RS08820

69. Guanylate Kinase (GMP:ATP), EC 2.7.4.8
   ATP + GMP <=> ADP + GDP  (cytosol)
   Genes: ECTW09109_RS02930 or ECTW09109_RS00555

70. GMP Reductase, EC 1.7.1.7
   GMP + 2 H+ + NADPH => IMP + NADP+ + Ammonium  (cytosol)
   Genes: 1005520.3.321.peg

71. IMP Dehydrogenase, EC 1.1.1.205
   H2O + IMP + NAD+ => H+ + NADH + Xanthosine 5-phosphate  (cytosol)
   Genes: 1005520.3.3740_19.peg

72. GMP Synthase, EC 6.3.5.2
   ATP + L-glutamine + H2O + Xanthosine 5-phosphate => AMP + L-glutamate + GMP + 2 H+ + Diphosphate  (cytosol)
   Genes: 1005520.3.3741_17.peg

73. 5-Nucleotidase (GMP), EC 3.1.3.5
   GMP + H2O => Guanosine + phosphate  (cytosol)
   Genes: ECTW09109_RS21915

74. Guanosine ribohydrolase, EC 3.2.2.1
   Guanosine + H2O => Guanine + D-ribose  (cytosol)
   Genes: ECTW09109_RS24205 or ECTW09109_RS10700

75. guanosine kinase, EC 2.7.1.73
   ATP + Guanosine => ADP + GMP + H+  (cytosol)
   Genes: ECTW09109_RS21930

76. 5-Nucleotidase (XMP), EC 3.1.3.5
   H2O + Xanthosine 5-phosphate => phosphate + xanthosine  (cytosol)
   Genes: ECTW09109_RS21915

77. Xanthosine hydrolase, EC 3.2.2.8
   H2O + xanthosine => D-ribose + Xanthine  (cytosol)
   Genes: ECTW09109_RS24205 or ECTW09109_RS10700